One subsystem of The Consensus Genome-Scale Metabolic Model of Yeast (hongzhonglu/digital_cell_course), a genome-scale metabolic model of Saccharomyces cerevisiae S288C: 9 reactions and 53 genes.

reaction | equation | compartment | EC | gene rule | PMID
ATP synthase | ADP [mitochondrion] + 3 H+ [cytoplasm] + phosphate [mitochondrion] -> ATP [mitochondrion] + 2 H+ [mitochondrion] + H2O [mitochondrion] | several | 3.6.3.14 | ATP8 and ATP6 and OLI1 and ATP1 and ATP3 and ATP16 and ATP5 and ATP17 and ATP2 and ATP7 and ATP14 and ATP18 and ATP4 and ATP15 and TIM11 and ATP20 and ATP19 | 6223276, 10576729
inorganic diphosphatase | diphosphate + H2O -> H+ + 2 phosphate | cytoplasm | 3.6.1.1 | IPP1 | 8224193
NADH dehydrogenase, cytosolic/mitochondrial | H+ [cytoplasm] + NADH [cytoplasm] + ubiquinone-6 [mitochondrion] -> NAD [cytoplasm] + ubiquinol-6 [mitochondrion] | several | 1.6.5.9 | NDE2 or NDE1 | 9733747
NADH:ubiquinone oxidoreductase | H+ + NADH + ubiquinone-6 -> NAD + ubiquinol-6 | mitochondrion | 1.6.5.9 | NDI1 | -
polyphosphate polymerase, c | 2 ATP [cytoplasm] + H2O [cytoplasm] -> 2 ADP [cytoplasm] + H+ [cytoplasm] + polyphosphate [vacuole] | several | 2.7.4.1 | VTC4 | -
ferrocytochrome-c:hydrogen-peroxide oxidoreductase | 2 ferrocytochrome c + hydrogen peroxide -> 2 ferricytochrome c + 2 H2O | mitochondrion | 1.11.1.5 | (CYC7 and CCP1) or (CYC1 and CCP1) | -
ubiquinol:ferricytochrome c reductase | 2 ferricytochrome c [mitochondrion] + 1.266 H+ [mitochondrion] + ubiquinol-6 [mitochondrion] -> 2 ferrocytochrome c [mitochondrion] + 2.532 H+ [cytoplasm] + ubiquinone-6 [mitochondrion] | several | 1.10.2.2 | (COB and COR1 and QCR7 and RIP1 and CYC7 and QCR6 and QCR9 and QCR10 and QCR8 and CYT1 and QCR2) or (COB and COR1 and QCR7 and RIP1 and QCR6 and QCR9 and QCR10 and QCR8 and CYC1 and CYT1 and QCR2) | -
ferrocytochrome-c:oxygen oxidoreductase | ferrocytochrome c [mitochondrion] + 1.266 H+ [mitochondrion] + 0.25 oxygen [mitochondrion] -> ferricytochrome c [mitochondrion] + 0.633 H+ [cytoplasm] + 0.5 H2O [mitochondrion] | several | 1.9.3.1 | (COX1 and COX2 and COX3 and COX9 and CYC7 and COX4 and COX13 and COX6 and COX5B and COX12 and COX8 and COX7) or (COX1 and COX2 and COX3 and COX9 and CYC7 and COX4 and COX13 and COX6 and COX12 and COX8 and COX7 and COX5A) or (COX1 and COX2 and COX3 and COX9 and COX4 and COX13 and COX6 and COX5B and CYC1 and COX12 and COX8 and COX7) or (COX1 and COX2 and COX3 and COX9 and COX4 and COX13 and COX6 and CYC1 and COX12 and COX8 and COX7 and COX5A) or (COX1 and COX2 and COX3 and COX9 and COX23 and COX20 and COX18 and COX16 and COX11 and COX19) | 21964735
thiosulfate:ferricytochrome-c oxidoreductase | 2 ferricytochrome c [mitochondrion] + 2 thiosulfate [cytoplasm] <-> 2 ferrocytochrome c [mitochondrion] + tetrathionate [cytoplasm] | several | 1.8.2.2 | - | -

Genes: ATP8, ATP6, OLI1, ATP1, ATP3, ATP16, ATP5, ATP17, ATP2, ATP7, ATP14, ATP18, ATP4, ATP15, TIM11, ATP20, ATP19, CYC7, CCP1, CYC1, COX1, COX2, COX3, COX9, COX4, COX13, COX6, COX5B, COX12, COX8, COX7, COX5A, COX23, COX20, COX18, COX16, COX11, COX19, COB, COR1, QCR7, RIP1, QCR6, QCR9, QCR10, QCR8, CYT1, QCR2, IPP1, NDE2, NDE1, NDI1, VTC4

Subsystem: Oxidative phosphorylation